Glycolysis / Gluconeogenesis in Azotobacter vinelandii CA
Subsystem of Path2Models BMID000000142427, a genome-scale metabolic model of Azotobacter vinelandii CA. It holds 36 reactions and 54 genes.
The model assigns no subsystems; reactions are grouped by the KEGG pathway of their KEGG reaction, so a group may be only a fragment of its pathway. Arrows are two-way because the pipeline did not curate directions.

1. D-fructose-1,6-bisphosphate D-glyceraldehyde-3-phosphate-lyase (glycerone-phosphate-forming), EC 4.1.2.13
   D-fructofuranose 1,6-bisphosphate(4-) ⇌ D-glyceraldehyde 3-phosphate + glycerone phosphate  (intracellular)
   Genes: AvCA_05600

2. D-glyceraldehyde-3-phosphate:NAD+ oxidoreductase (phosphorylating), EC 1.2.1.12, 1.2.1.13, 1.2.1.59
   H(+) + NADH(2-) + 3-phosphonato-D-glyceroyl phosphate(4-) ⇌ D-glyceraldehyde 3-phosphate + NAD(+) + phosphate  (intracellular)
   Genes: AvCA_14580 or AvCA_25890

3. D-glyceraldehyde-3-phosphate aldose-ketose-isomerase, EC 5.3.1.1
   glycerone phosphate ⇌ D-glyceraldehyde 3-phosphate  (intracellular)
   Genes: AvCA_45770 or AvCA_49910 or AvCA_49960

4. D-glyceraldehyde-3-phosphate:NADP+ oxidoreductase (phosphorylating), EC 1.2.1.13, 1.2.1.59
   H(+) + 3-phosphonato-D-glyceroyl phosphate(4-) + NADPH ⇌ NADP(+) + D-glyceraldehyde 3-phosphate + phosphate  (intracellular)
   Genes: AvCA_14580 or AvCA_25890

5. Ethanol:NADP+ oxidoreductase, EC 1.1.1.1, 1.1.1.184, 1.1.1.191, 1.1.1.2, 1.1.1.21, 1.1.1.215, 1.1.1.263, 1.1.1.265, 1.1.1.283, 1.1.1.71, 1.1.1.72, 1.1.1.79, 1.1.1.91
   H(+) + NADPH + acetaldehyde ⇌ ethanol + NADP(+)  (intracellular)
   Genes: AvCA_00880 or AvCA_07960 or AvCA_07980 or AvCA_38750

6. ethanol:NAD+ oxidoreductase, EC 1.1.1.1, 1.1.1.6, 1.1.1.71, 1.1.1.78
   H(+) + NADH(2-) + acetaldehyde ⇌ ethanol + NAD(+)  (intracellular)
   Genes: AvCA_00880 or AvCA_07960 or AvCA_07980 or AvCA_38750

7. ethanol:cytochrome c oxidoreductase, EC 1.1.2.8
   2 H(+) + 2 ferrocytochrome c + acetaldehyde ⇌ 2 ferricytochrome c + ethanol  (intracellular)
   Genes: AvCA_00880 or AvCA_07960 or AvCA_07980 or AvCA_38750

8. ethanol:cytochrome c oxidoreductase, EC 1.1.2.7
   2 H(+) + 2 a reduced cytochrome cL + acetaldehyde ⇌ ethanol + 2 Cytochrome cL  (intracellular)
   Genes: AvCA_00880 or AvCA_07960 or AvCA_07980 or AvCA_38750

9. enzyme N6-(dihydrolipoyl)lysine:NAD+ oxidoreductase, EC 1.8.1.4
   H(+) + NADH(2-) + Enzyme N6-(lipoyl)lysine ⇌ dihydrolipoylprotein + NAD(+)  (intracellular)
   Genes: AvCA_29750 or AvCA_29760 or AvCA_29770 or AvCA_10770 or AvCA_10780 or AvCA_10790 or AvCA_41730 or AvCA_41740 or AvCA_41750 or AvCA_44900 or AvCA_44910 or AvCA_46160 or AvCA_46170

10. acetyl-CoA:enzyme N6-(dihydrolipoyl)lysine S-acetyltransferase, EC 2.3.1.12
   dihydrolipoylprotein + acetyl-CoA(4-) ⇌ CoA + [Dihydrolipoyllysine-residue acetyltransferase] S-acetyldihydrolipoyllysine  (intracellular)
   Genes: AvCA_10790 or AvCA_41750 or AvCA_44910 or AvCA_10770 or AvCA_10780 or AvCA_29750 or AvCA_41730 or AvCA_41740 or AvCA_44900 or AvCA_46160 or AvCA_46170

11. R03270, EC 1.2.4.1
   H(+) + [Dihydrolipoyllysine-residue acetyltransferase] S-acetyldihydrolipoyllysine + Thiamine diphosphate ⇌ 2-Hydroxyethyl-ThPP + Enzyme N6-(lipoyl)lysine  (intracellular)
   Genes: AvCA_10770 or AvCA_10780 or AvCA_41730 or AvCA_41740 or AvCA_44900 or AvCA_46160 or AvCA_46170 or AvCA_10790 or AvCA_29750 or AvCA_41750 or AvCA_44910

12. pyruvate:thiamin diphosphate acetaldehydetransferase (decarboxylating), EC 1.2.4.1, 2.2.1.6, 4.1.1.1
   H(+) + H(+) + pyruvate + Thiamine diphosphate ⇌ CO(2) + 2-Hydroxyethyl-ThPP  (intracellular)
   Genes: AvCA_10770 or AvCA_10780 or AvCA_41730 or AvCA_41740 or AvCA_44900 or AvCA_46160 or AvCA_46170 or AvCA_42510 or AvCA_42520 or AvCA_10790 or AvCA_29750 or AvCA_41750 or AvCA_44910

13. ATP:oxaloacetate carboxy-lyase (transphosphorylating;phosphoenolpyruvate-forming), EC 4.1.1.49
   CO(2) + ADP + phosphoenolpyruvate ⇌ ATP + oxaloacetate  (intracellular)
   Genes: AvCA_05450 or AvCA_39300

14. GTP:oxaloacetate carboxy-lyase (adding GTP;phosphoenolpyruvate-forming), EC 4.1.1.32
   H(+) + oxaloacetate + GTP ⇌ CO(2) + GDP(2-) + phosphoenolpyruvate  (intracellular)
   Genes: AvCA_05450 or AvCA_39300

15. pyruvate:ferredoxin 2-oxidoreductase (CoA-acetylating), EC 1.2.7.-, 1.2.7.1
   H(+) + CO(2) + reduced ferredoxin + acetyl-CoA(4-) ⇌ CoA + oxidized ferredoxin + pyruvate  (intracellular)
   Genes: AvCA_10770 or AvCA_10780 or AvCA_10790 or AvCA_29750 or AvCA_41730 or AvCA_41740 or AvCA_41750 or AvCA_44900 or AvCA_44910 or AvCA_46160 or AvCA_46170

16. ATP:pyruvate 2-O-phosphotransferase, EC 2.7.1.40
   pyruvate + ATP ⇌ H(+) + ADP + phosphoenolpyruvate  (intracellular)
   Genes: AvCA_22190 or AvCA_27240 or AvCA_38410 or AvCA_43370 or AvCA_49990 or AvCA_51360 or AvCA_40330 or AvCA_23280

17. 2-phospho-D-glycerate hydro-lyase (phosphoenolpyruvate-forming), EC 4.2.1.11
   H2O + phosphoenolpyruvate ⇌ 2-phospho-D-glycerate  (intracellular)
   Genes: AvCA_22210 or AvCA_27220 or AvCA_38790 or AvCA_43350 or AvCA_45760 or AvCA_49970

18. 2-Phospho-D-glycerate 2,3-phosphomutase, EC 5.4.2.1, 5.4.2.4
   3-phospho-D-glycerate ⇌ 2-phospho-D-glycerate  (intracellular)
   Genes: AvCA_04670 or AvCA_27440

19. ITP:oxaloacetate carboxy-lyase (adding ITP; phosphoenolpyruvate-forming), EC 4.1.1.32, 4.1.1.49
   H(+) + CO(2) + phosphoenolpyruvate + IDP ⇌ ITP(3-) + oxaloacetate  (intracellular)
   Genes: AvCA_05450 or AvCA_39300

20. ATP:D-fructose-6-phosphate 1-phosphotransferase, EC 2.7.1.11
   H(+) + D-fructofuranose 1,6-bisphosphate(4-) + ADP ⇌ ATP + beta-D-fructofuranose 6-phosphate(2-)  (intracellular)
   Genes: AvCA_23410 or AvCA_45640

21. D-Fructose-1,6-bisphosphate 1-phosphohydrolase, EC 3.1.3.11
   H2O + D-fructofuranose 1,6-bisphosphate(4-) ⇌ beta-D-fructofuranose 6-phosphate(2-) + phosphate  (intracellular)
   Genes: AvCA_45640 or AvCA_23410

22. alpha-D-Glucose 6-phosphate ketol-isomerase, EC 5.3.1.9
   beta-D-fructofuranose 6-phosphate(2-) ⇌ alpha-D-glucose 6-phosphate(2-)  (intracellular)
   Genes: AvCA_17650 or AvCA_42740

23. alpha-D-Glucose 1-phosphate 1,6-phosphomutase, EC 5.4.2.10, 5.4.2.2, 5.4.2.5, 5.4.2.6, 5.4.2.8
   alpha-D-glucose 6-phosphate(2-) ⇌ alpha-D-glucose 1-phosphate(2-)  (intracellular)
   Genes: AvCA_02910

24. alpha-D-Glucose 6-phosphate ketol-isomerase, EC 5.1.3.15, 5.3.1.9
   alpha-D-glucose 6-phosphate(2-) ⇌ beta-D-glucose 6-phosphate(2-)  (intracellular)
   Genes: AvCA_17650 or AvCA_42740 or AvCA_48620

25. D-glucose-6-phosphate aldose-ketose-isomerase, EC 5.3.1.9
   beta-D-fructofuranose 6-phosphate(2-) ⇌ beta-D-glucose 6-phosphate(2-)  (intracellular)
   Genes: AvCA_17650 or AvCA_42740

26. ATP:beta-D-glucose 6-phosphotransferase, EC 2.7.1.1, 2.7.1.2
   H(+) + beta-D-glucose 6-phosphate(2-) + ADP ⇌ beta-D-glucose + ATP  (intracellular)
   Genes: AvCA_04130 or AvCA_15690

27. Polyphosphate:D-glucose 6-phosphotransferase, EC 2.7.1.63
   beta-D-glucose + an oligophosphate ⇌ an oligophosphate + beta-D-glucose 6-phosphate(2-)  (intracellular)
   Genes: AvCA_04130 or AvCA_15690

28. Polyphosphate:D-glucose 6-phosphotransferase, EC 2.7.1.63
   an oligophosphate + alpha-D-glucose ⇌ an oligophosphate + alpha-D-glucose 6-phosphate(2-)  (intracellular)
   Genes: AvCA_04130 or AvCA_15690

29. ATP:alpha-D-glucose 6-phosphotransferase, EC 2.7.1.1, 2.7.1.2
   H(+) + alpha-D-glucose 6-phosphate(2-) + ADP ⇌ ATP + alpha-D-glucose  (intracellular)
   Genes: AvCA_04130 or AvCA_15690

30. alpha-D-Glucose 6-phosphate phosphohydrolase, EC 3.1.3.9
   H2O + alpha-D-glucose 6-phosphate(2-) ⇌ phosphate + alpha-D-glucose  (intracellular)
   Genes: AvCA_04130 or AvCA_15690

31. ADP:D-glucose 6-phosphotransferase, EC 2.7.1.147
   H(+) + AMP + alpha-D-glucose 6-phosphate(2-) ⇌ ADP + alpha-D-glucose  (intracellular)
   Genes: AvCA_04130 or AvCA_15690

32. ADP:D-glucose 6-phosphotransferase, EC 2.7.1.147
   H(+) + AMP + beta-D-glucose 6-phosphate(2-) ⇌ beta-D-glucose + ADP  (intracellular)
   Genes: AvCA_04130 or AvCA_15690

33. ADP:D-fructose-6-phosphate 1-phosphotransferase, EC 2.7.1.146
   H(+) + AMP + D-fructofuranose 1,6-bisphosphate(4-) ⇌ ADP + beta-D-fructofuranose 6-phosphate(2-)  (intracellular)
   Genes: AvCA_23410 or AvCA_45640

34. ATP:3-phospho-D-glycerate 1-phosphotransferase, EC 2.7.2.3
   3-phosphonato-D-glyceroyl phosphate(4-) + ADP ⇌ 3-phospho-D-glycerate + ATP  (intracellular)
   Genes: AvCA_05590

35. Acetate:CoA ligase (AMP-forming), EC 6.2.1.1
   diphosphate(3-) + AMP + acetyl-CoA(4-) ⇌ CoA + acetate + ATP  (intracellular)
   Genes: AvCA_34530 or AvCA_42750

36. Acetate:CoA ligase (ADP-forming), EC 6.2.1.13
   CoA + acetate + ATP ⇌ acetyl-CoA(4-) + ADP + phosphate  (intracellular)
   Genes: AvCA_34530 or AvCA_42750

Genes: AvCA_05600, AvCA_00880, AvCA_07960, AvCA_07980, AvCA_38750, AvCA_10770, AvCA_10780, AvCA_41730, AvCA_41740, AvCA_44900, AvCA_46160, AvCA_46170, AvCA_42510, AvCA_42520, AvCA_10790, AvCA_29750, AvCA_41750, AvCA_44910, AvCA_22190, AvCA_27240, AvCA_38410, AvCA_43370, AvCA_49990, AvCA_51360, AvCA_40330, AvCA_23280, AvCA_22210, AvCA_27220, AvCA_38790, AvCA_43350, AvCA_45760, AvCA_49970, AvCA_04670, AvCA_27440, AvCA_14580, AvCA_25890, AvCA_45770, AvCA_49910, AvCA_49960, AvCA_23410, AvCA_45640, AvCA_17650, AvCA_42740, AvCA_02910, AvCA_04130, AvCA_15690, AvCA_48620, AvCA_29760, AvCA_29770, AvCA_05590, AvCA_05450, AvCA_39300, AvCA_34530, AvCA_42750